One subsystem of blankName (saracardoso/Metabolic_Models), a genome-scale metabolic model of Homo sapiens: 37 reactions and 46 genes.

- 2-oxoadipate + CoA + NAD+ -> CO2 + glutaryl-CoA + NADH in the mitochondria. MAR04239 (EC 1.2.4.2), encoded by DLD and OGDH and DLST. PMID 10676873. Closed in the default model.
- FAD + glutaryl-CoA -> FADH2 + Trans-Delta-2-Glutaryl Coenzyme A in the mitochondria. Acyl Coenzyme A Dehydrogenase for Glutaryl Coenzyme A, Forming Trans-Delta-2-Glutaryl Coenzyme A, no gene assigned. PMID 16573641, 18348873, 16111821.
- H2O + Trans-Delta-2-Glutaryl Coenzyme A -> 3-Hydroxy-Glutaryl Coenzyme A in the mitochondria. Acyl Coenzyme A Dehydrogenase for Glutaryl Coenzyme A, Forming 3-Hydroxy-Glutaryl Coenzyme A, no gene assigned. PMID 16573641, 18348873, 16111821.
- H2O + 3-Hydroxy-Glutaryl Coenzyme A -> CoA + H+ + 3-Hydroxy-Glutarate in the mitochondria. Formation of 3-Hydroxy-Glutarate, no gene assigned. PMID 16573641, 18348873, 16111821.
- FAD + glutaryl-CoA -> FADH2 + Glutaconyl Coenzyme A in the mitochondria. Formation of Glutaconyl Coenzyme A, no gene assigned. PMID 16573641, 18348873, 16111821, 15922108. Closed in the default model.
- H2O + Glutaconyl Coenzyme A -> CoA + H+ + Glutaconate in the mitochondria. Formation of Glutaconic Acid, no gene assigned. PMID 16573641, 18348873, 16111821, 15922108. Closed in the default model.
- 2-oxoadipate + glutamate <-> AKG + L-2-aminoadipate in the cytosol. MAR04596 (EC 2.6.1.39), encoded by AADAT. PMID 8087205.
- AKG + N6,N6,N6-trimethyl-L-lysine + O2 -> 3-hydroxy-N6,N6,N6-trimethyl-L-lysine + CO2 + succinate in the cytosol. MAR06979 (EC 1.14.11.8), encoded by TMLHE.
- 3-hydroxy-N6,N6,N6-trimethyl-L-lysine + H+ -> 4-trimethylammoniobutanal + glycine in the cytosol. MAR06980 (EC 2.1.2.1), encoded by SHMT2.
- 4-trimethylammoniobutanal + H2O + NAD+ -> gamma-butyrobetaine + 2 H+ + NADH in the cytosol. MAR06981 (EC 1.2.1.47), encoded by ALDH9A1.
- AKG + gamma-butyrobetaine + O2 -> CO2 + L-carnitine + succinate in the cytosol. MAR06982 (EC 1.4.11.1), encoded by BBOX1. Closed in the default model.
- 2-oxoadipate + H+ + lipoamide -> CO2 + S-glutaryldihydrolipoamide in the mitochondria. MAR04599 (EC 1.2.4.2), encoded by OGDH or DHTKD1 or OGDHL. PMID 10676873.
- CoA + S-glutaryldihydrolipoamide -> dihydrolipoamide + glutaryl-CoA in the mitochondria. MAR06415 (EC 2.3.1.61), encoded by DLST. PMID 9620315.
- 1-piperideine-6-carboxylate + H+ + H2O -> 2-aminoadipate 6-semialdehyde in the cytosol. MAR04740 (EC 1.14.17.1), no gene assigned. PMID 3443096, 3443096, 7759508, 7759508, 9763470, 3443096, 7759508, 3443096, 9763470, 7759508, 3443096, 9763470, 7759508, 9763470, 3443096, 9763470, 7759508, 3443096, 3443096, 9763470, 7759508, 9763470, 7759508, 3443096, 9763470, 7759508, 3443096, 9763470, 7759508, 9763470. Closed in the default model.
- 2-aminoadipate 6-semialdehyde + H2O + NAD+ -> 2 H+ + L-2-aminoadipate + NADH in the cytosol. MAR04737 (EC 1.2.1.31), encoded by ALDH7A1. PMID 2160277.
- H2O + lysine + O2 -> 6-amino-2-oxohexanoate + H+ + H2O2 + NH3 in the peroxisome. MAR08017, no gene assigned.
- 6-amino-2-oxohexanoate -> delta1-piperideine-2-carboxylate + H2O in the peroxisome. MAR08018, no gene assigned.
- delta1-piperideine-2-carboxylate + H+ + NADH -> L-pipecolate + NAD+ in the peroxisome. MAR08019, no gene assigned.
- L-pipecolate + O2 -> 1-piperideine-6-carboxylate + H+ + H2O2 in the peroxisome. MAR08021 (EC 1.5.3.1, 1.5.3.7), encoded by PIPOX. Closed in the default model.
- [protein]-L-lysine + SAM -> H+ + histone-N6-methyl-L-lysine + SAH in the nucleus. MAR08025 (EC 2.1.1.43), encoded by (KMT2C and KMT2B) or (KMT2C and KMT2D) or KMT2E or SETD1A or SUV39H1 or DOT1L or EZH2 or EZH1 or NSD2 or KMT5B or ASH1L or KMT2A or KMT5C or SETDB2 or SETD1B or SETDB1 or SETD7 or NSD3 or SUV39H2 or NSD1 or SETMAR or EHMT1 or SETD2 or KMT5A or EHMT2.
- histone-N6-methyl-L-lysine + SAM -> [protein]-N6,N6-dimethyl-L-lysine + H+ + SAH in the nucleus. MAR08026 (EC 2.1.1.43), encoded by (KMT2C and KMT2B) or (KMT2C and KMT2D) or KMT2E or SETD1A or SUV39H1 or DOT1L or EZH2 or EZH1 or NSD2 or KMT5B or ASH1L or KMT2A or KMT5C or SETDB2 or SETD1B or SETDB1 or SETD7 or NSD3 or SUV39H2 or NSD1 or SETMAR or EHMT1 or SETD2 or KMT5A or EHMT2.
- [protein]-N6,N6-dimethyl-L-lysine + SAM -> [protein]-N6,N6,N6-trimethyl-L-lysine + H+ + SAH in the nucleus. MAR08027 (EC 2.1.1.43), encoded by (KMT2C and KMT2B) or (KMT2C and KMT2D) or KMT2E or SETD1A or SUV39H1 or DOT1L or EZH2 or EZH1 or NSD2 or KMT5B or ASH1L or KMT2A or KMT5C or SETDB2 or SETD1B or SETDB1 or SETD7 or NSD3 or SUV39H2 or NSD1 or SETMAR or EHMT1 or SETD2 or KMT5A or EHMT2.
- [protein]-N6,N6,N6-trimethyl-L-lysine + H2O -> H+ + N6,N6,N6-trimethyl-L-lysine + [protein] in the endoplasmic reticulum. MAR08029 (EC 3.4.21.89, 3.4.-.-), encoded by SPCS1 and SPCS2 and SPCS3 and SEC11A and SEC11C.
- 2-oxoadipate + H+ + NADH -> NAD+ + 2-Hydroxyadipic Acid in the cytosol. Hydroxylation of 2-Oxoadipate (EC 1.1.1.172), no gene assigned. PMID 21962087. Closed in the default model.
- H2O + Acetyl-L-Lysine -> acetate + lysine in the cytosol. Hydrolysis of Acetyl-Lysine (EC 3.5.1.17), no gene assigned. PMID 21962087. Closed in the default model.
- [protein] + lysine -> [protein]-L-lysine + H2O in the cytosol. MAR06974, no gene assigned.
- [protein]-L-lysine + SAM -> [protein]-N6-methyl-L-lysine + H+ + SAH in the cytosol. MAR06975 (EC 2.1.1.43), encoded by (KMT2C and KMT2B) or (KMT2C and KMT2D) or KMT2E or SETD1A or SUV39H1 or DOT1L or NSD2 or KMT5B or ASH1L or KMT2A or KMT5C or SETDB2 or SETD1B or SETDB1 or SETD7 or NSD3 or SUV39H2 or NSD1 or SETMAR or EHMT1 or SETD2 or KMT5A or SMYD3 or EHMT2.
- [protein]-N6-methyl-L-lysine + SAM -> [protein]-N6,N6-dimethyl-L-lysine + H+ + SAH in the cytosol. MAR06976 (EC 2.1.1.43), encoded by (KMT2C and KMT2B) or (KMT2C and KMT2D) or KMT2E or SETD1A or SUV39H1 or DOT1L or NSD2 or KMT5B or ASH1L or KMT2A or KMT5C or SETDB2 or SETD1B or SETDB1 or SETD7 or NSD3 or SUV39H2 or NSD1 or SETMAR or EHMT1 or SETD2 or KMT5A or SMYD3 or EHMT2.
- [protein]-N6,N6-dimethyl-L-lysine + SAM -> [protein]-N6,N6,N6-trimethyl-L-lysine + H+ + SAH in the cytosol. MAR06977 (EC 2.1.1.43), encoded by (KMT2C and KMT2B) or (KMT2C and KMT2D) or KMT2E or SETD1A or SUV39H1 or DOT1L or NSD2 or KMT5B or ASH1L or KMT2A or KMT5C or SETDB2 or SETD1B or SETDB1 or SETD7 or NSD3 or SUV39H2 or NSD1 or SETMAR or EHMT1 or SETD2 or KMT5A or SMYD3 or EHMT2.
- [protein]-N6,N6,N6-trimethyl-L-lysine + H2O -> [protein] + H+ + N6,N6,N6-trimethyl-L-lysine in the cytosol. MAR06978 (EC 3.4.21.89, 3.4.-.-), encoded by SPCS1 and SPCS2 and SPCS3 and SEC11A and SEC11C.
- carbamoyl-phosphate + lysine <-> H+ + Pi + Homocitrulline in the cytosol. Formation of Homocitrulline (EC 2.1.3.8), no gene assigned. PMID 21962087.
- acetyl-CoA + lysine -> CoA + H+ + Acetyl-L-Lysine in the mitochondria. Acetylation of Lysine, no gene assigned. PMID 21962087. Closed in the default model.
- AKG + H+ + lysine + NADPH -> H2O + NADP+ + saccharopine in the mitochondria. MAR04288 (EC 1.5.1.8), encoded by AASS. Closed in the default model.
- H2O + NAD+ + saccharopine -> 2-aminoadipate 6-semialdehyde + glutamate + H+ + NADH in the mitochondria. MAR04667 (EC 1.5.1.9), encoded by AASS or SCCPDH. PMID 235294, 4774398. Closed in the default model.
- 2-aminoadipate 6-semialdehyde + H2O + NAD+ -> 2 H+ + L-2-aminoadipate + NADH in the mitochondria. MAR04739 (EC 1.2.1.31), encoded by ALDH7A1. Closed in the default model.
- 2-oxoadipate + glutamate -> AKG + L-2-aminoadipate in the mitochondria. MAR04597 (EC 2.6.1.39), encoded by AADAT. PMID 8087205. Closed in the default model.
- H2O + NADP+ + saccharopine -> 2-aminoadipate 6-semialdehyde + glutamate + H+ + NADPH in the mitochondria. MAR04668 (EC 1.5.1.10), encoded by AASS. PMID 2117549. Closed in the default model.

Subsystem: Lysine metabolism